pyrimidine deoxyribonucleotide phosphorylation in Stanieria cyanosphaera
Subsystem of Stanieria-Cyanosphaera (paromita98/RECONSTRUCTION-OF-GENOME-SCALE-METABOLIC-MODEL), a genome-scale metabolic model of Stanieria cyanosphaera. It holds 15 reactions and 2 genes.

- ATP + 2'-Deoxy-5-hydroxymethylcytidine-5'-diphosphate ⇌ ADP + 2'-Deoxy-5-hydroxymethylcytidine-5'-triphosphate in the cytosol. ATP:2'-deoxy-5-hydroxymethylcytidine-5'-diphosphate phosphotransferase (EC 2.7.4.6), no gene assigned.
- ATP + UDP ⇌ ADP + UTP in the cytosol. ATP:UDP phosphotransferase (EC 2.7.4.6), no gene assigned.
- ATP + GDP ⇌ ADP + GTP in the cytosol. ATP:GDP phosphotransferase (EC 2.7.4.6), no gene assigned.
- ATP + NDP ⇌ ADP + NTP in the cytosol. ATP:nucleoside-diphosphate phosphotransferase (EC 2.7.4.6), no gene assigned.
- ATP + CDP ⇌ ADP + CTP in the cytosol. ATP:CDP phosphotransferase (EC 2.7.4.6), no gene assigned.
- ATP + IDP ⇌ ADP + ITP in the cytosol. ATP:IDP phosphotransferase (EC 2.7.4.6), no gene assigned.
- ATP + dADP ⇌ ADP + dATP in the cytosol. ATP:dADP phosphotransferase (EC 2.7.4.6), no gene assigned.
- ATP + dGDP ⇌ ADP + dGTP in the cytosol. ATP:dGDP phosphotransferase (EC 2.7.4.6), no gene assigned.
- H+ + ATP + dTMP ⇌ ADP + dTDP in the cytosol. ATP:dTMP phosphotransferase (EC 2.7.4.12, 2.7.4.13, 2.7.4.9), encoded by NC_019748_1_4152426_4151839.
- ATP + dTDP ⇌ ADP + TTP in the cytosol. ATP:dTDP phosphotransferase (EC 2.7.4.6), no gene assigned.
- H+ + ATP + dUMP ⇌ ADP + dUDP in the cytosol. ATP:dUMP phosphotransferase (EC 2.7.4.12, 2.7.4.13, 2.7.4.9), encoded by NC_019748_1_4152426_4151839.
- ATP + dUDP ⇌ ADP + dUTP in the cytosol. ATP:dUDP phosphotransferase (EC 2.7.4.6), no gene assigned.
- ATP + dCDP ⇌ ADP + dCTP in the cytosol. ATP:dCDP phosphotransferase (EC 2.7.4.6), no gene assigned.
- ATP + dIDP ⇌ ADP + dITP in the cytosol. ATP:dIDP phosphotransferase (EC 2.7.4.6), no gene assigned.
- ATP + Deoxynucleoside phosphate ⇌ ADP + Deoxynucleoside diphosphate in the cytosol. ATP:deoxynucleoside-phosphate phosphotransferase (EC 2.7.4.25, 2.7.4.14, 2.7.4.13), encoded by NC_019748_1_4052243_4050717.